A KEGG organism pathway
Organism: Bifidobacterium dentium JCM 1195 = DSM 20436 (Prokaryotes > Bacteria > Actinomycetota > Bifidobacterium)
Genes are placed on KEGG's reference pathway by orthology. The organism may not use every step.

Reaction sequence 1
1. D-Fructose 6-phosphate => D-Glucosamine 6-phosphate. L-Glutamine + D-Fructose 6-phosphate <=> L-Glutamate + D-Glucosamine 6-phosphate (R00768, EC 2.6.1.16). Catalysed by glutamine---fructose-6-phosphate transaminase (isomerizing): BBDE_0622.
2. D-Glucosamine 6-phosphate <=> alpha-D-Glucosamine 1-phosphate. alpha-D-Glucosamine 1-phosphate <=> D-Glucosamine 6-phosphate (R02060, EC 5.4.2.10). Catalysed by phosphoglucosamine mutase: BBDE_1660.
3. alpha-D-Glucosamine 1-phosphate => N-Acetyl-alpha-D-glucosamine 1-phosphate. Acetyl-CoA + alpha-D-Glucosamine 1-phosphate <=> CoA + N-Acetyl-alpha-D-glucosamine 1-phosphate (R05332, EC 2.3.1.157). Catalysed by bifunctional UDP-N-acetylglucosamine pyrophosphorylase / glucosamine-1-phosphate N-acetyltransferase: BBDE_1176.
4. N-Acetyl-alpha-D-glucosamine 1-phosphate => UDP-N-acetyl-alpha-D-glucosamine. UTP + N-Acetyl-alpha-D-glucosamine 1-phosphate <=> Diphosphate + UDP-N-acetyl-alpha-D-glucosamine (R00416, EC 2.7.7.23). Catalysed by bifunctional UDP-N-acetylglucosamine pyrophosphorylase / glucosamine-1-phosphate N-acetyltransferase: BBDE_1176.
5. UDP-N-acetyl-alpha-D-glucosamine => UDP-N-acetyl-3-(1-carboxyvinyl)-D-glucosamine. Phosphoenolpyruvate + UDP-N-acetyl-alpha-D-glucosamine <=> UDP-N-acetyl-3-(1-carboxyvinyl)-D-glucosamine + Orthophosphate (R00660, EC 2.5.1.7). Catalysed by UDP-N-acetylglucosamine 1-carboxyvinyltransferase: BBDE_0262.
6. UDP-N-acetyl-3-(1-carboxyvinyl)-D-glucosamine => UDP-N-acetylmuramate. UDP-N-acetylmuramate + NAD+ <=> UDP-N-acetyl-3-(1-carboxyvinyl)-D-glucosamine + NADH + H+ (R03191, EC 1.3.1.98). Catalysed by UDP-N-acetylmuramate dehydrogenase: BBDE_0390. Alternatively: UDP-N-acetylmuramate + NADP+ <=> UDP-N-acetyl-3-(1-carboxyvinyl)-D-glucosamine + NADPH + H+ (R03192, EC 1.3.1.98). Catalysed by UDP-N-acetylmuramate dehydrogenase: BBDE_0390.

Reaction sequence 2
1. alpha-D-Glucose => alpha-D-Glucose 6-phosphate. Polyphosphate + alpha-D-Glucose <=> Polyphosphate + alpha-D-Glucose 6-phosphate (R02189, EC 2.7.1.63). Catalysed by polyphosphate glucokinase: BBDE_1274.
2. alpha-D-Glucose 6-phosphate <=> D-Glucose 1-phosphate. D-Glucose 1-phosphate <=> alpha-D-Glucose 6-phosphate (R00959, EC 5.4.2.2). Catalysed by phosphoglucomutase: BBDE_0459.
3. D-Glucose 1-phosphate <=> UDP-glucose. UTP + D-Glucose 1-phosphate <=> Diphosphate + UDP-glucose (R00289, EC 2.7.7.9). Catalysed by UTP--glucose-1-phosphate uridylyltransferase: BBDE_1110.

Reaction sequence 3
1. alpha-D-Galactose => alpha-D-Galactose 1-phosphate. ATP + alpha-D-Galactose <=> ADP + alpha-D-Galactose 1-phosphate (R01092, EC 2.7.1.6). Catalysed by galactokinase: BBDE_1698.
2. alpha-D-Galactose 1-phosphate <=> UDP-alpha-D-galactose. UDP-glucose + alpha-D-Galactose 1-phosphate <=> D-Glucose 1-phosphate + UDP-alpha-D-galactose (R00955, EC 2.7.7.12). Catalysed by UDPglucose--hexose-1-phosphate uridylyltransferase: BBDE_1699.

Reaction sequence 4
1. UDP-glucose <=> UDP-alpha-D-galactose (R00291, EC 5.1.3.2). Catalysed by UDP-glucose 4-epimerase: BBDE_0507.
2. UDP-alpha-D-galactose <=> UDP-alpha-D-galactofuranose (R00505, EC 5.4.99.9). Catalysed by UDP-galactopyranose mutase: BBDE_0234.

Reaction sequence 5 (genes listed for only part of it)
1. UDP-glucose => UDP-glucuronate. UDP-glucose + H2O + 2 NAD+ <=> UDP-glucuronate + 2 NADH + 2 H+ (R00286, EC 1.1.1.22). Catalysed by UDPglucose 6-dehydrogenase: BBDE_1914.
2. UDP-glucuronate => UDP-D-xylose. UDP-glucuronate <=> UDP-D-xylose + CO2 (R01384, EC 4.1.1.35). Catalysed by UDP-glucuronate decarboxylase: BBDE_1930.
3. UDP-D-xylose <=> UDP-L-arabinose. Reaction R01473. No gene is listed for this step.

Reaction sequence 6 (genes listed for only part of it)
1. D-Fructose 6-phosphate <=> D-Mannose 6-phosphate. D-Mannose 6-phosphate <=> D-Fructose 6-phosphate (R00772, EC 5.3.1.8). Catalysed by mannose-6-phosphate isomerase: BBDE_0497.
2. D-Mannose 6-phosphate <=> D-Mannose 1-phosphate. Reaction R01818. No gene is listed for this step.
3. D-Mannose 1-phosphate <=> GDP-mannose. GTP + D-Mannose 1-phosphate <=> Diphosphate + GDP-mannose (R00885, EC 2.7.7.13). Catalysed by mannose-1-phosphate guanylyltransferase: BBDE_0319.

Further reactions
- 1,6-Anhydro-N-acetyl-beta-muramate => N-Acetylmuramic acid 6-phosphate. ATP + 1,6-Anhydro-N-acetyl-beta-muramate + H2O <=> ADP + N-Acetylmuramic acid 6-phosphate (R12755, EC 2.7.1.170). Catalysed by anhydro-N-acetylmuramic acid kinase: BBDE_1974.
- N-Acetyl-D-glucosamine 6-phosphate => D-Glucosamine 6-phosphate. N-Acetyl-D-glucosamine 6-phosphate + H2O <=> D-Glucosamine 6-phosphate + Acetate (R02059, EC 3.5.1.25). Catalysed by N-acetylglucosamine-6-phosphate deacetylase: BBDE_1954.
- alpha-D-Glucose 6-phosphate <=> beta-D-Fructose 6-phosphate (R02740, EC 5.3.1.9). Catalysed by glucose-6-phosphate isomerase: BBDE_0320.
- alpha-D-Glucose 6-phosphate <=> D-Fructose 6-phosphate (R13199, EC 5.3.1.9). Catalysed by glucose-6-phosphate isomerase: BBDE_0320.
- D-Glucose 1-phosphate <=> ADP-glucose. ATP + D-Glucose 1-phosphate <=> Diphosphate + ADP-glucose (R00948, EC 2.7.7.27). Catalysed by glucose-1-phosphate adenylyltransferase: BBDE_0994.
- 1,4-beta-D-Xylan => D-Xylose. D-Xylose + 1,4-beta-D-Xylan <=> 1,4-beta-D-Xylan + H2O (R01433, EC 3.2.1.37). Catalysed by xylan 1,4-beta-xylosidase: BBDE_2016, BBDE_0541, BBDE_1591, BBDE_0536.
- UDP-L-arabinose <=> UDP-L-arabinofuranose (R09009, EC 5.4.99.9). Catalysed by UDP-galactopyranose mutase: BBDE_0234.
- Arabinan => L-Arabinose. Arabinan + H2O <=> Arabinan + L-Arabinose (R01762, EC 3.2.1.55). Catalysed by alpha-L-arabinofuranosidase: BBDE_0631.
- D-Fructose => D-Fructose 6-phosphate. ATP + D-Fructose <=> ADP + D-Fructose 6-phosphate (R00760, EC 2.7.1.4). Catalysed by fructokinase: BBDE_1457.

The pathway described above: Amino sugar and nucleotide sugar metabolism - Bifidobacterium dentium JCM 1195 = DSM 20436
KEGG pathway bdn00520
Class: Metabolism > Glycan biosynthesis and metabolism

Modules complete in this genome
- UDP-Glc biosynthesis, Glc => UDP-Glc (M00549)
- UDP-Gal biosynthesis, Gal => UDP-Gal (M00554)
- UDP-GlcNAc biosynthesis, prokaryotes, Fru-6P => UDP-GlcNAc (M00909)
- UDP-MurNAc biosynthesis, Fru-6P => UDP-MurNAc (M00995)
- UDP-Galf biosynthesis, UDP-Glc => UDP-Galf (M01004)
